AGORA2 Streptococcus agalactiae GB00867: Geraniol degradation
Organism: Streptococcus agalactiae GB00867
3 reactions and 5 genes.

1. geranial:NAD+ oxidoreductase (GRNLOR)
   H2O + NAD+ + trans-Citral <-> Geranic acid + 2 H+ + NADH  (cytosol)
   Genes: WP_000542452.1 or SAG0342_RS112850

2. 3-hydroxy-5-methylhex-4-enoyl-CoA:NAD+ oxidoreductase (HMHOR)
   3-Hydroxy-5-methylhex-4-enoyl-CoA + NAD+ <-> 5-Methyl-3-oxo-4-hexenoyl-CoA + H+ + NADH  (cytosol)
   Genes: SAG0342_RS118345

3. 3-hydroxy-3-(4-methylpent-3-en-1-yl)glutaryl-CoA acetate-lyase (HMPGCOAAL)
   3-Hydroxy-3-(4-methylpent-3-en-1-yl)glutaryl-CoA <-> 7-Methyl-3-oxo-6-octenoyl-CoA + Acetate  (cytosol)
   Genes: SAG0342_RS115915 or WP_000654093.1